Amino Sugar and Nucleotide Sugar Metabolism III (SMP0427521)

Organism: Rhizobium leguminosarum bv. viciae 3841
Category: Metabolite Pathway / Metabolic
Propagated by homology from SMP0000914

Summary:
The synthesis of amino sugars and nucleotide sugars starts with the phosphorylation of N-Acetylmuramic acid (MurNac) through its transport from the periplasmic space to the cytoplasm. Once in the cytoplasm, MurNac and water undergo a reversible reaction catalyzed by N-acetylmuramic acid 6-phosphate etherase, producing a D-lactic acid and N-Acetyl-D-Glucosamine 6-phosphate. This latter compound can also be introduced into the cytoplasm through a phosphorylating PTS permase in the inner membrane that allows for the transport of N-Acetyl-D-glucosamine from the periplasmic space. N-Acetyl-D-Glucosamine 6-phosphate can also be obtained from chitin dependent reactions. Chitin is hydrated through a bifunctional chitinase to produce chitobiose. This in turn gets hydrated by a beta-hexosaminidase to produce N-acetyl-D-glucosamine. The latter undergoes an atp dependent phosphorylation leading to the production of N-Acetyl-D-Glucosamine 6-phosphate. N-Acetyl-D-Glucosamine 6-phosphate is then be deacetylated in order to produce Glucosamine 6-phosphate through a N-acetylglucosamine-6-phosphate deacetylase. This compound can either be isomerized or deaminated into Beta-D-fructofuranose 6-phosphate through a glucosamine-fructose-6-phosphate aminotransferase and a glucosamine-6-phosphate deaminase respectively. Glucosamine 6-phosphate undergoes a reversible reaction to glucosamine 1 phosphate through a phosphoglucosamine mutase. This compound is then acetylated through a bifunctional protein glmU to produce a N-Acetyl glucosamine 1-phosphate. N-Acetyl glucosamine 1-phosphate enters the nucleotide sugar synthesis by reacting with UTP and hydrogen ion through a bifunctional protein glmU releasing pyrophosphate and a Uridine diphosphate-N-acetylglucosamine.This compound can either be isomerized into a UDP-N-acetyl-D-mannosamine or undergo a reaction with phosphoenolpyruvic acid through UDP-N-acetylglucosamine 1-carboxyvinyltransferase releasing a phosphate and a UDP-N-Acetyl-alpha-D-glucosamine-enolpyruvate. UDP-N-acetyl-D-mannosamine undergoes a NAD dependent dehydrogenation through a UDP-N-acetyl-D-mannosamine dehydrogenase, releasing NADH, a hydrogen ion and a UDP-N-Acetyl-alpha-D-mannosaminuronate, This compound is then used in the production of enterobacterial common antigens. UDP-N-Acetyl-alpha-D-glucosamine-enolpyruvate is reduced through a NADPH dependent UDP-N-acetylenolpyruvoylglucosamine reductase, releasing a NADP and a UDP-N-acetyl-alpha-D-muramate. This compound is involved in the D-glutamine and D-glutamate metabolism.